D-Glutamine and D-glutamate metabolism in an organism or community that the file does not name
Subsystem of 1496.5992.PATRIC.KEGGprot.bhi (csbl/cdifficile_diet_interactions), a genome-scale metabolic model of an organism or community that the file does not name. It holds 4 reactions and 5 genes.
The model file names no subsystems; reactions are grouped by the subsystem or pathway that their identifiers have in BiGG, VMH, KEGG or MetaCyc, so a group may be only a fragment of its pathway.
The model names genes by KEGG entries, such as cdf:CD630_35620. These are probably homologs, not this organism's own genes.

1. Glutamate Racemase (rxn00193_c), EC 5.1.1.3
   L-Glutamate <=> D-Glutamate  (cytosol)
   Genes: cdf:CD630_35620

2. UDP-N-acetylmuramoyl-L-alanine:D-glutamate ligase(ADP-forming) (rxn02008_c), EC 6.3.2.9
   UDP-N-acetylmuramoyl-L-alanine + ATP + D-Glutamate => UDP-N-acetylmuramoyl-L-alanyl-D-glutamate + ADP + Phosphate + H+  (cytosol)
   Genes: cdf:CD630_26530

3. D-Glutamine amidohydrolase (rxn01153_c), EC 3.5.1.2, 3.5.1.35, 3.5.1.38
   D-Glutamine + H2O => NH3 + D-Glutamate  (cytosol)
   Genes: cdf:CD630_05580 or hht:F506_08165

4. UDP-N-acetylmuramate:L-alanine ligase (ADP-forming) (rxn02286_c), EC 6.3.2.8
   ATP + L-Alanine + UDP-MurNAc => ADP + Phosphate + H+ + UDP-N-acetylmuramoyl-L-alanine  (cytosol)
   Genes: cdf:CD630_35180

Genes: cdf:CD630_35620, cdf:CD630_05580, hht:F506_08165, cdf:CD630_26530, cdf:CD630_35180